glycolysis V (Pyrococcus) in an organism or community that the file does not name
Subsystem of filtered-Reactions.tbl (DriesClose/Validation-PaRMMoSaHN), a genome-scale metabolic model of an organism or community that the file does not name. It holds 17 reactions and 6 genes.

1. 2-phospho-D-glycerate hydro-lyase (phosphoenolpyruvate-forming) (rxn00459_c0), EC 4.2.1.11
   2-Phospho-D-glycerate ⇌ H2O + Phosphoenolpyruvate  (cytosol)
   Genes: KMAKEL_01770 or KMAKEL_20325

2. ATP:pyruvate 2-O-phosphotransferase (rxn00148_c0), EC 2.7.1.40
   H+ + ADP + Phosphoenolpyruvate → Pyruvate + ATP  (cytosol)
   Genes: KMAKEL_13510

3. ATP:pyruvate,water phosphotransferase (rxn00147_c0), EC 2.7.9.2
   Pyruvate + H2O + ATP → 3 H+ + Phosphate + AMP + Phosphoenolpyruvate  (cytosol)

4. GTP:pyruvate 2-O-phosphotransferase (rxn00304_c0), EC 2.7.1.40
   H+ + Phosphoenolpyruvate + GDP → Pyruvate + GTP  (cytosol)
   Genes: KMAKEL_13510

5. CTP:pyruvate 2-O-phosphotransferase (rxn00411_c0), EC 2.7.1.40
   H+ + Phosphoenolpyruvate + CDP → Pyruvate + CTP  (cytosol)
   Genes: KMAKEL_13510

6. UTP:pyruvate 2-O-phosphotransferase (rxn00460_c0), EC 2.7.1.40
   H+ + UDP + Phosphoenolpyruvate → Pyruvate + UTP  (cytosol)
   Genes: KMAKEL_13510

7. ITP:pyruvate 2-O-phosphotransferase (rxn00517_c0), EC 2.7.1.40
   H+ + Phosphoenolpyruvate + IDP → Pyruvate + ITP  (cytosol)
   Genes: KMAKEL_13510

8. dATP:pyruvate 2-O-phosphotransferase (rxn00840_c0), EC 2.7.1.40
   H+ + Phosphoenolpyruvate + dADP → Pyruvate + dATP  (cytosol)
   Genes: KMAKEL_13510

9. dGTP:pyruvate 2-O-phosphotransferase (rxn01354_c0), EC 2.7.1.40
   H+ + Phosphoenolpyruvate + dGDP → Pyruvate + dGTP  (cytosol)
   Genes: KMAKEL_13510

10. NTP:pyruvate O2-phosphotransferase (rxn01667_c0), EC 2.7.1.40
   H+ + Phosphoenolpyruvate + NDP → Pyruvate + NTP  (cytosol)
   Genes: KMAKEL_13510

11. D-fructose-1,6-bisphosphate D-glyceraldehyde-3-phosphate-lyase (glycerone-phosphate-forming) (rxn00786_c0), EC 4.1.2.13, 4.1.2.7
   D-fructose-1,6-bisphosphate ⇌ Glycerone-phosphate + Glyceraldehyde3-phosphate  (cytosol)
   Genes: KMAKEL_03410

12. D-glyceraldehyde-3-phosphate aldose-ketose-isomerase (rxn00747_c0), EC 5.3.1.1
   Glyceraldehyde3-phosphate ⇌ Glycerone-phosphate  (cytosol)
   Genes: KMAKEL_15715

13. Sedoheptulose 1,7-bisphosphate D-glyceraldehyde-3-phosphate-lyase (rxn01334_c0), EC 4.1.2.13, 4.1.2.7
   Sedoheptulose 1,7-bisphosphate ⇌ Glycerone-phosphate + D-Erythrose4-phosphate  (cytosol)
   Genes: KMAKEL_03410

14. D-Fructose 1-phosphate D-glyceraldehyde-3-phosphate-lyase (rxn01870_c0), EC 4.1.2.13, 4.1.2.7
   D-fructose-1-phosphate ⇌ Glycerone-phosphate + D-Glyceraldehyde  (cytosol)
   Genes: KMAKEL_03410

15. beta-D-fructose-1,6-bisphosphate D-glyceraldehyde-3-phosphate-lyase (glycerone-phosphate-forming) (rxn15116_c0), EC 4.1.2.13, 4.1.2.7
   1,6-di-O-phosphonato-beta-D-fructofuranose ⇌ Glycerone-phosphate + Glyceraldehyde3-phosphate  (cytosol)
   Genes: KMAKEL_03410

16. 2-Phospho-D-glycerate 2,3-phosphomutase (rxn01106_c0), EC 5.4.2.12
   2-Phospho-D-glycerate ⇌ 3-Phosphoglycerate  (cytosol)
   Genes: KMAKEL_15750

17. 3-Phospho-D-erythronate hydro-lyase (rxn02936_c0), EC 4.2.1.11
   3-Phospho-D-erythronate ⇌ H2O + Phosphoenol-4-deoxy-3-tetrulosonate  (cytosol)
   Genes: KMAKEL_01770 or KMAKEL_20325

Genes: KMAKEL_13510, KMAKEL_01770, KMAKEL_20325, KMAKEL_15715, KMAKEL_03410, KMAKEL_15750